One subsystem of EMBL GEMs Lactobacillus gastricus DSM 16045, a genome-scale metabolic model of Lactobacillus gastricus DSM 16045: 6 reactions and 3 genes.
The model file names no subsystems; reactions are grouped by the subsystem or pathway that their identifiers have in BiGG, VMH, KEGG or MetaCyc, so a group may be only a fragment of its pathway.

- Nicotinamide adenine dinucleotide + R R 2 3 Butanediol ⇌ H+ + Nicotinamide adenine dinucleotide - reduced + R Acetoin in the cytosol. R R  butanediol dehydrogenase (EC 1.1.1.4), encoded by WP_056937372.1.
- Nicotinamide adenine dinucleotide + R Acetoin → H+ + Nicotinamide adenine dinucleotide - reduced + Diacetyl in the cytosol. Acetoin dehydrogenase (EC 1.1.1.303), encoded by WP_007121960.1.
- Nicotinamide adenine dinucleotide phosphate + R Acetoin → H+ + Nicotinamide adenine dinucleotide phosphate - reduced + Diacetyl in the cytosol. Acetoin dehydrogenase, encoded by WP_007121960.1.
- ATP + Butyrate (n-C4:0) → ADP + Butanoyl phosphate in the cytosol. Butyrate kinase (EC 2.7.2.7), no gene assigned.
- Butanoyl-CoA + Phosphate ⇌ Coenzyme A + Butanoyl phosphate in the cytosol. Phosphate butyryltransferase (EC 2.3.1.19), encoded by WP_056937418.1.
- CO2 + H2O ⇌ H+ + Bicarbonate in the cytosol. HCO3 equilibration reaction (EC 4.2.1.1), spontaneous (no gene).

Genes: WP_007121960.1, WP_056937372.1, WP_056937418.1

Subsystem: Butanoate metabolism